One subsystem of Model Exported from COBRA Toolbox (emilpaulitz/PCM), a genome-scale metabolic model of Arabidopsis thaliana: 6 reactions and 22 genes.

1. D-Fructose-1,6-bisphosphate 1-phosphohydrolase, EC 3.1.3.11
   H2O, water + Fructose 1,6-bisphosphate → Orthophosphate + 2 H+, proton + D-Fructose 6-phosphate  (chloroplast)
   Genes: IHE45_12G000200 or lcl_JAFBII010000012.1_prot_KAH7666500.1_3 or lcl_JAFBII010000012.1_prot_KAH7666501.1_2
   Rhea 11064, 11065; KEGG R00762; MetaNetX MNXR147046

2. D-fructose-1,6-bisphosphate D-glyceraldehyde-3-phosphate-lyase (glycerone-phosphate-forming), EC 4.1.2.13
   Fructose 1,6-bisphosphate ⇌ 4 H+, proton + Dihydroxyacetone phosphate + Glyceraldehyde 3-phosphate  (chloroplast)
   Genes: IHE45_05G030900 or IHE45_10G075100 or IHE45_17G098000 or lcl_JAFBII010000010.1_prot_KAH7671171.1_1113 or lcl_JAFBII010000017.1_prot_KAH7658583.1_1459
   Rhea 14729, 14730; KEGG R01068; MetaNetX MNXR153519

3. alpha-D-Glucose 6-phosphate ketol-isomerase, EC 5.3.1.9
   alpha-D-Glucose 6-phosphate ⇌ D-Fructose 6-phosphate  (chloroplast)
   Genes: IHE45_18G014200
   Rhea 11816, 11817; KEGG R02740; MetaNetX MNXR197739

4. UDP-glucose:D-fructose-6-phosphate 2-alpha-D-glucosyltransferase, EC 2.4.1.14
   UDP-Glucose + D-Fructose 6-phosphate → Uridine diphosphate + H+, proton + Sucrose 6'-phosphate  (chloroplast)
   Genes: Potri.018G124700 or Potri.018G025100 or Potri.006G064300 or Potri.017G057800 or Potri.013G095500 or Potri.001G317600
   Rhea 22172, 22173; KEGG R00766; MetaNetX MNXR152236
   Note: Evidence and GPR from Uniprot or BRENDA

5. sucrose-6F-phosphate phosphohydrolase, EC 3.1.3.24
   H2O, water + Sucrose 6'-phosphate → Orthophosphate + 2 H+, proton + Sucrose  (chloroplast)
   Genes: Potri.006G199800 or Potri.008G013300 or Potri.016G066100
   Rhea 19289, 19290; KEGG R00805; MetaNetX MNXR146446
   Note: Evidence and GPR from Uniprot or BRENDA

6. ATP:3-phospho-D-glycerate 1-phosphotransferase, EC 2.7.2.3
   Adenosine 5-triphosphate + 3-Phosphoglycerate ⇌ Adenosine 5-diphosphate + 3-Phospho-D-glyceroyl phosphate  (chloroplast)
   Genes: IHE45_15G097900 or lcl_JAFBII010000006.1_prot_KAH7679113.1_618 or lcl_JAFBII010000015.1_prot_KAH7661951.1_1398 or lcl_JAFBII010000019.1_prot_KAH7654507.1_2324
   Rhea 14801, 14802; KEGG R01512; MetaNetX MNXR191159

Genes: IHE45_12G000200, lcl_JAFBII010000012.1_prot_KAH7666500.1_3, lcl_JAFBII010000012.1_prot_KAH7666501.1_2, IHE45_05G030900, IHE45_10G075100, IHE45_17G098000, lcl_JAFBII010000010.1_prot_KAH7671171.1_1113, lcl_JAFBII010000017.1_prot_KAH7658583.1_1459, IHE45_15G097900, lcl_JAFBII010000006.1_prot_KAH7679113.1_618, lcl_JAFBII010000015.1_prot_KAH7661951.1_1398, lcl_JAFBII010000019.1_prot_KAH7654507.1_2324, IHE45_18G014200, Potri.006G199800, Potri.008G013300, Potri.016G066100, Potri.018G124700, Potri.018G025100, Potri.006G064300, Potri.017G057800, Potri.013G095500, Potri.001G317600

Subsystem: MetaCyc:sucrose biosynthesis I (from photosynthesis)